# Microbial metabolism in diverse environments - Mycobacterium paraintracellulare (part 3 of 3)
KEGG pathway mir01120
Organism: Mycobacterium paraintracellulare (Prokaryotes > Bacteria > Actinomycetota > Mycobacterium)
The steps and any description are KEGG's general ones. This genome's genes are matched to them by orthology.

[Further reactions]
3-[(3aS,4S,7aS)-7a-Methyl-1,5-dioxo-octahydro-1H-inden-4-yl]propanoate <=> 3-[(3aS,4S,7aS)-7a-Methyl-1,5-dioxo-octahydro-1H-inden-4-yl]propanoyl-CoA. ATP + 3-[(3aS,4S,7aS)-7a-Methyl-1,5-dioxo-octahydro-1H-inden-4-yl]propanoate + CoA <=> AMP + Diphosphate + 3-[(3aS,4S,7aS)-7a-Methyl-1,5-dioxo-octahydro-1H-inden-4-yl]propanoyl-CoA (R10769, EC 6.2.1.41). Catalysed by HIP---CoA ligase: OCQ_05240, OCQ_08520.
3-[(3aS,4S,7aS)-7a-Methyl-1,5-dioxo-octahydro-1H-inden-4-yl]propanoyl-CoA <=> 3-[(3aS,4S,5R,7aS)-5-Hydroxy-7a-methyl-1-oxooctahydro-1H-inden-4-yl]propanoyl-CoA (R13475, EC 1.1.-.-). Catalysed by hydroxylacyl dehydrogenase: OCQ_05260.
Cyclohexanone <=> epsilon-Caprolactone. Cyclohexanone + Oxygen + NADPH + H+ <=> epsilon-Caprolactone + NADP+ + H2O (R02231, EC 1.14.13.22). Catalysed by cyclohexanone monooxygenase: OCQ_50420, OCQ_51340.
N-Succinyl-LL-2,6-diaminoheptanedioate <=> LL-2,6-Diaminoheptanedioate. N-Succinyl-LL-2,6-diaminoheptanedioate + H2O <=> Succinate + LL-2,6-Diaminoheptanedioate (R02734, EC 3.5.1.18). Catalysed by succinyl-diaminopimelate desuccinylase: OCQ_12550.
LL-2,6-Diaminoheptanedioate <=> meso-2,6-Diaminoheptanedioate (R02735, EC 5.1.1.7). Catalysed by diaminopimelate epimerase: OCQ_35680.
meso-2,6-Diaminoheptanedioate <=> L-Lysine. meso-2,6-Diaminoheptanedioate <=> L-Lysine + CO2 (R00451, EC 4.1.1.20). Catalysed by diaminopimelate decarboxylase: OCQ_10580, OCQ_13400.
L-Fuculose 1-phosphate <=> (S)-Lactaldehyde + Glycerone phosphate. L-Fuculose 1-phosphate <=> Glycerone phosphate + (S)-Lactaldehyde (R02262, EC 4.1.2.17). Catalysed by L-fuculose-phosphate aldolase: OCQ_33990, OCQ_44410.
2-Hydroxycyclohexan-1-one <=> 1-Oxa-2-oxo-3-hydroxycycloheptane. NADPH + 2-Hydroxycyclohexan-1-one + H+ + Oxygen <=> NADP+ + 1-Oxa-2-oxo-3-hydroxycycloheptane + H2O (R06622, EC 1.14.13.22). Catalysed by cyclohexanone monooxygenase: OCQ_50420, OCQ_51340.
2-Carboxy-2,5-dihydro-5-oxofuran-2-acetate <=> 3-Carboxy-cis,cis-muconate (R03307, EC 5.5.1.2). Catalysed by 3-carboxy-cis,cis-muconate cycloisomerase: OCQ_34570.
2-Carboxy-2,5-dihydro-5-oxofuran-2-acetate <=> 2-Oxo-2,3-dihydrofuran-5-acetate. 2-Carboxy-2,5-dihydro-5-oxofuran-2-acetate <=> 2-Oxo-2,3-dihydrofuran-5-acetate + CO2 (R03470, EC 4.1.1.44). Catalysed by 4-carboxymuconolactone decarboxylase: OCQ_06230, OCQ_07850, OCQ_08140, OCQ_29000, OCQ_35090, OCQ_39070.
D-Allose 6-phosphate <=> D-Allulose 6-phosphate (R09030, EC 5.3.1.6). Catalysed by ribose 5-phosphate isomerase B: OCQ_15320.
3-Hydroxy-3-(4-methylpent-3-en-1-yl)glutaryl-CoA <=> 7-Methyl-3-oxo-6-octenoyl-CoA. 3-Hydroxy-3-(4-methylpent-3-en-1-yl)glutaryl-CoA <=> 7-Methyl-3-oxo-6-octenoyl-CoA + Acetate (R08090, EC 4.1.3.4). Catalysed by hydroxymethylglutaryl-CoA lyase: OCQ_39930.
7-Methyl-3-oxo-6-octenoyl-CoA <=> 5-Methylhex-4-enoyl-CoA + Acetyl-CoA. 7-Methyl-3-oxo-6-octenoyl-CoA + CoA <=> 5-Methylhex-4-enoyl-CoA + Acetyl-CoA (R08091, EC 2.3.1.16). Catalysed by acetyl-CoA acyltransferase: OCQ_05280, OCQ_05400, OCQ_16670, OCQ_07890, OCQ_11870, OCQ_36300, OCQ_41580.
(2E)-5-Methylhexa-2,4-dienoyl-CoA <=> 3-Hydroxy-5-methylhex-4-enoyl-CoA. (2E)-5-Methylhexa-2,4-dienoyl-CoA + H2O <=> 3-Hydroxy-5-methylhex-4-enoyl-CoA (R08093, EC 4.2.1.17). Catalysed by enoyl-CoA hydratase: OCQ_11020, OCQ_15110, OCQ_32220, OCQ_38520; 3-hydroxyacyl-CoA dehydrogenase / enoyl-CoA hydratase / 3-hydroxybutyryl-CoA epimerase: OCQ_08620.
3-Hydroxy-5-methylhex-4-enoyl-CoA <=> 5-Methyl-3-oxo-4-hexenoyl-CoA. 3-Hydroxy-5-methylhex-4-enoyl-CoA + NAD+ <=> 5-Methyl-3-oxo-4-hexenoyl-CoA + NADH + H+ (R08094, EC 1.1.1.35). Catalysed by 3-hydroxyacyl-CoA dehydrogenase / enoyl-CoA hydratase / 3-hydroxybutyryl-CoA epimerase: OCQ_08620.
5-Methyl-3-oxo-4-hexenoyl-CoA <=> 3-Methylcrotonyl-CoA. 5-Methyl-3-oxo-4-hexenoyl-CoA + CoA <=> 3-Methylcrotonyl-CoA + Acetyl-CoA (R08095, EC 2.3.1.16). Catalysed by acetyl-CoA acyltransferase: OCQ_05280, OCQ_05400, OCQ_16670, OCQ_07890, OCQ_11870, OCQ_36300, OCQ_41580.
O-Phospho-L-serine <=> 3-Phosphonooxypyruvate. O-Phospho-L-serine + 2-Oxoglutarate <=> 3-Phosphonooxypyruvate + L-Glutamate (R04173, EC 2.6.1.52). Catalysed by phosphoserine aminotransferase: OCQ_08960.
2,3,4,5-Tetrahydrodipicolinate <=> (2S,4S)-4-Hydroxy-2,3,4,5-tetrahydrodipicolinate. 2,3,4,5-Tetrahydrodipicolinate + NAD+ + H2O <=> (2S,4S)-4-Hydroxy-2,3,4,5-tetrahydrodipicolinate + NADH + H+ (R04198, EC 1.17.1.8). Catalysed by 4-hydroxy-tetrahydrodipicolinate reductase: OCQ_36100, OCQ_36120.
2,3,4,5-Tetrahydrodipicolinate <=> (2S,4S)-4-Hydroxy-2,3,4,5-tetrahydrodipicolinate. 2,3,4,5-Tetrahydrodipicolinate + NADP+ + H2O <=> (2S,4S)-4-Hydroxy-2,3,4,5-tetrahydrodipicolinate + NADPH + H+ (R04199, EC 1.17.1.8). Catalysed by 4-hydroxy-tetrahydrodipicolinate reductase: OCQ_36100, OCQ_36120.
Protoanemonin <=> cis-Acetylacrylate. Protoanemonin + H2O <=> cis-Acetylacrylate (R05510, EC 3.1.1.45). Catalysed by carboxymethylenebutenolidase: OCQ_22900.
2,3,4,5-Tetrahydrodipicolinate <=> N-Succinyl-2-L-amino-6-oxoheptanedioate. Succinyl-CoA + 2,3,4,5-Tetrahydrodipicolinate + H2O <=> CoA + N-Succinyl-2-L-amino-6-oxoheptanedioate (R04365, EC 2.3.1.117). Catalysed by 2,3,4,5-tetrahydropyridine-2,6-dicarboxylate N-succinyltransferase: OCQ_12520.
N-Succinyl-LL-2,6-diaminoheptanedioate <=> N-Succinyl-2-L-amino-6-oxoheptanedioate. N-Succinyl-LL-2,6-diaminoheptanedioate + 2-Oxoglutarate <=> N-Succinyl-2-L-amino-6-oxoheptanedioate + L-Glutamate (R04475, EC 2.6.1.17). Catalysed by acetylornithine/N-succinyldiaminopimelate aminotransferase: OCQ_30180; N-succinyldiaminopimelate aminotransferase: OCQ_08600.
cis-4-Carboxymethylenebut-2-en-4-olide <=> 2-Maleylacetate. cis-4-Carboxymethylenebut-2-en-4-olide + H2O <=> 2-Maleylacetate (R03893, EC 3.1.1.45). Catalysed by carboxymethylenebutenolidase: OCQ_22900.
1,2-Dichloroethane <=> 2-Chloroethanol. 1,2-Dichloroethane + H2O <=> 2-Chloroethanol + Hydrochloric acid (R05284, EC 3.8.1.5). Catalysed by haloalkane dehalogenase: OCQ_03130, OCQ_19820.
Chloroacetaldehyde <=> Chloroacetic acid. Chloroacetaldehyde + NAD+ + H2O <=> Chloroacetic acid + NADH + H+ (R05286, EC 1.2.1.3). Catalysed by aldehyde dehydrogenase (NAD+): OCQ_06200, OCQ_08280, OCQ_11820, OCQ_12480, OCQ_14770, OCQ_16620, OCQ_17710, OCQ_20420, OCQ_28090, OCQ_28270, OCQ_29170, OCQ_35100, OCQ_49670, OCQ_50730, OCQ_51300.
Chloroacetic acid <=> Glycolate. Chloroacetic acid + H2O <=> Glycolate + Hydrochloric acid (R05287, EC 3.8.1.2). Catalysed by 2-haloacid dehalogenase: OCQ_01430, OCQ_06510.
trans-1,3-Dichloropropene <=> trans-3-Chloro-2-propene-1-ol. trans-1,3-Dichloropropene + H2O <=> trans-3-Chloro-2-propene-1-ol + Hydrochloric acid (R05367, EC 3.8.1.5). Catalysed by haloalkane dehalogenase: OCQ_03130, OCQ_19820.
trans-3-Chloro-2-propene-1-ol <=> trans-3-Chloroallyl aldehyde. trans-3-Chloro-2-propene-1-ol + NAD+ <=> trans-3-Chloroallyl aldehyde + NADH + H+ (R05233, EC 1.1.1.1). Catalysed by alcohol dehydrogenase: OCQ_50400; S-(hydroxymethyl)glutathione dehydrogenase / alcohol dehydrogenase: OCQ_06130, OCQ_19730; alcohol dehydrogenase, propanol-preferring: OCQ_25430.
trans-3-Chloroallyl aldehyde <=> trans-3-Chloroacrylic acid. trans-3-Chloroallyl aldehyde + H2O <=> trans-3-Chloroacrylic acid + 2 H+ (R05237, EC 1.2.1.3). Catalysed by aldehyde dehydrogenase (NAD+): OCQ_06200, OCQ_08280, OCQ_11820, OCQ_12480, OCQ_14770, OCQ_16620, OCQ_17710, OCQ_20420, OCQ_28090, OCQ_28270, OCQ_29170, OCQ_35100, OCQ_49670, OCQ_50730, OCQ_51300.
cis-1,3-Dichloropropene <=> cis-3-Chloro-2-propene-1-ol. cis-1,3-Dichloropropene + H2O <=> cis-3-Chloro-2-propene-1-ol + Hydrochloric acid (R05368, EC 3.8.1.5). Catalysed by haloalkane dehalogenase: OCQ_03130, OCQ_19820.
cis-3-Chloro-2-propene-1-ol <=> cis-3-Chloroallyl aldehyde. cis-3-Chloro-2-propene-1-ol + NAD+ <=> cis-3-Chloroallyl aldehyde + NADH + H+ (R05234, EC 1.1.1.1). Catalysed by alcohol dehydrogenase: OCQ_50400; S-(hydroxymethyl)glutathione dehydrogenase / alcohol dehydrogenase: OCQ_06130, OCQ_19730; alcohol dehydrogenase, propanol-preferring: OCQ_25430.
cis-3-Chloroallyl aldehyde <=> cis-3-Chloroacrylic acid. cis-3-Chloroallyl aldehyde + H2O <=> cis-3-Chloroacrylic acid + 2 H+ (R05238, EC 1.2.1.3). Catalysed by aldehyde dehydrogenase (NAD+): OCQ_06200, OCQ_08280, OCQ_11820, OCQ_12480, OCQ_14770, OCQ_16620, OCQ_17710, OCQ_20420, OCQ_28090, OCQ_28270, OCQ_29170, OCQ_35100, OCQ_49670, OCQ_50730, OCQ_51300.
1,3,4,6-Tetrachloro-1,4-cyclohexadiene <=> 2,4,5-Trichloro-2,5-cyclohexadiene-1-ol. 1,3,4,6-Tetrachloro-1,4-cyclohexadiene + H2O <=> 2,4,5-Trichloro-2,5-cyclohexadiene-1-ol + Hydrochloric acid (R05369, EC 3.8.1.5). Catalysed by haloalkane dehalogenase: OCQ_03130, OCQ_19820.
2,4,5-Trichloro-2,5-cyclohexadiene-1-ol <=> 2,5-Dichloro-2,5-cyclohexadiene-1,4-diol. 2,4,5-Trichloro-2,5-cyclohexadiene-1-ol + H2O <=> 2,5-Dichloro-2,5-cyclohexadiene-1,4-diol + Hydrochloric acid (R05370, EC 3.8.1.5). Catalysed by haloalkane dehalogenase: OCQ_03130, OCQ_19820.
Hydroxylaminobenzene <=> 2-Aminophenol. 2-Aminophenol <=> Hydroxylaminobenzene (R05383, EC 5.4.4.1). Catalysed by (hydroxyamino)benzene mutase: OCQ_43600.
2-Hydroxy-6-oxoocta-2,4,7-trienoate <=> 2-Hydroxy-2,4-pentadienoate + Acrylic acid. 2-Hydroxy-6-oxoocta-2,4,7-trienoate + H2O <=> 2-Hydroxy-2,4-pentadienoate + Acrylic acid (R05362, EC 3.7.1.9). Catalysed by 2-hydroxymuconate-semialdehyde hydrolase: OCQ_07550.
Phenylacetaldehyde <=> Phenylacetic acid. Phenylacetaldehyde + NAD+ + H2O <=> Phenylacetic acid + NADH + H+ (R02536, EC 1.2.1.39). Catalysed by phenylacetaldehyde dehydrogenase: OCQ_19510, OCQ_24510.
Benzoylacetyl-CoA <=> Benzoyl-CoA. Benzoylacetyl-CoA + CoA <=> Benzoyl-CoA + Acetyl-CoA (R05506, EC 2.3.1.16). Catalysed by acetyl-CoA acyltransferase: OCQ_05280, OCQ_05400, OCQ_16670, OCQ_07890, OCQ_11870, OCQ_36300, OCQ_41580.
3-(2,3-Dihydroxyphenyl)propanoate <=> 2-Hydroxy-6-oxonona-2,4-diene-1,9-dioate. 3-(2,3-Dihydroxyphenyl)propanoate + Oxygen <=> 2-Hydroxy-6-oxonona-2,4-diene-1,9-dioate (R04376, EC 1.13.11.16). Catalysed by 2,3-dihydroxyphenylpropionate 1,2-dioxygenase: OCQ_07500, OCQ_28050.
3-(3-Hydroxyphenyl)propanoic acid <=> 3-(2,3-Dihydroxyphenyl)propanoate. 3-(3-Hydroxyphenyl)propanoic acid + Oxygen + NADH + H+ <=> 3-(2,3-Dihydroxyphenyl)propanoate + H2O + NAD+ (R06786, EC 1.14.13.127). Catalysed by 3-(3-hydroxy-phenyl)propionate hydroxylase: OCQ_07490.
Phenylpropanoate <=> cis-3-(Carboxy-ethyl)-3,5-cyclo-hexadiene-1,2-diol. Phenylpropanoate + Oxygen + NADH + H+ <=> cis-3-(Carboxy-ethyl)-3,5-cyclo-hexadiene-1,2-diol + NAD+ (R06782, EC 1.14.12.19). Catalysed by 3-phenylpropionate/trans-cinnamate dioxygenase ferredoxin reductase component: OCQ_25350.
cis-2-Chloro-4-carboxymethylenebut-2-en-1,4-olide <=> 2-Chloromaleylacetate. cis-2-Chloro-4-carboxymethylenebut-2-en-1,4-olide + H2O <=> 2-Chloromaleylacetate (R05511, EC 3.1.1.45). Catalysed by carboxymethylenebutenolidase: OCQ_22900.
trans-4-Carboxymethylenebut-2-en-4-olide <=> 2-Maleylacetate. trans-4-Carboxymethylenebut-2-en-4-olide + H2O <=> 2-Maleylacetate (R06838, EC 3.1.1.45). Catalysed by carboxymethylenebutenolidase: OCQ_22900.
Biuret <=> Urea-1-carboxylate. Biuret + H2O <=> Urea-1-carboxylate + Ammonia (R05563, EC 3.5.1.84). Catalysed by biuret amidohydrolase: OCQ_14390.
(R)-Limonene <=> Limonene-1,2-epoxide. (R)-Limonene + NADH + Oxygen + H+ <=> Limonene-1,2-epoxide + NAD+ + H2O (R06398, EC 1.14.13.107). Catalysed by limonene 1,2-monooxygenase: OCQ_04680, OCQ_24690.
Limonene-1,2-epoxide <=> Limonene-1,2-diol. Limonene-1,2-epoxide + H2O <=> Limonene-1,2-diol (R05784, EC 3.3.2.8). Catalysed by limonene-1,2-epoxide hydrolase: OCQ_24040, OCQ_35820.
2,5-Dichloro-carboxymethylenebut-2-en-4-olide <=> 2,5-Dichloro-4-oxohex-2-enedioate. 2,5-Dichloro-carboxymethylenebut-2-en-4-olide + H2O <=> 2,5-Dichloro-4-oxohex-2-enedioate (R06835, EC 3.1.1.45). Catalysed by carboxymethylenebutenolidase: OCQ_22900.
4'-Hydroxyacetophenone <=> 4-Hydroxyphenyl acetate. 4'-Hydroxyacetophenone + NADPH + H+ + Oxygen <=> 4-Hydroxyphenyl acetate + NADP+ + H2O (R06892, EC 1.14.13.84). Catalysed by 4-hydroxyacetophenone monooxygenase: OCQ_24960.
1-Hydroxymethylnaphthalene <=> 1-Naphthaldehyde. 1-Hydroxymethylnaphthalene + NAD+ <=> 1-Naphthaldehyde + NADH + H+ (R06917, EC 1.1.1.1). Catalysed by alcohol dehydrogenase: OCQ_50400; S-(hydroxymethyl)glutathione dehydrogenase / alcohol dehydrogenase: OCQ_06130, OCQ_19730; alcohol dehydrogenase, propanol-preferring: OCQ_25430.
(2-Naphthyl)methanol <=> 2-Naphthaldehyde. (2-Naphthyl)methanol + NAD+ <=> 2-Naphthaldehyde + NADH + H+ (R06927, EC 1.1.1.1). Catalysed by alcohol dehydrogenase: OCQ_50400; S-(hydroxymethyl)glutathione dehydrogenase / alcohol dehydrogenase: OCQ_06130, OCQ_19730; alcohol dehydrogenase, propanol-preferring: OCQ_25430.
2-Phenylacetamide <=> Phenylacetic acid. 2-Phenylacetamide + H2O <=> Phenylacetic acid + Ammonia (R02540, EC 3.5.1.4). Catalysed by amidase: OCQ_06000, OCQ_13070, OCQ_18830, OCQ_36990.
Phenylacetonitrile <=> Phenylacetic acid. Phenylacetonitrile + 2 H2O <=> Phenylacetic acid + Ammonia (R07855, EC 3.5.5.1). Catalysed by nitrilase: OCQ_41590.
beta-1,2,3,4,5,6-Hexachlorocyclohexane <=> beta-2,3,4,5,6-Pentachlorocyclohexanol. beta-1,2,3,4,5,6-Hexachlorocyclohexane + H2O <=> beta-2,3,4,5,6-Pentachlorocyclohexanol + Hydrochloric acid (R07669, EC 3.8.1.5). Catalysed by haloalkane dehalogenase: OCQ_03130, OCQ_19820.
beta-2,3,4,5,6-Pentachlorocyclohexanol <=> beta-2,3,5,6-Tetrachloro-1,4-cyclohexanediol. beta-2,3,4,5,6-Pentachlorocyclohexanol + H2O <=> beta-2,3,5,6-Tetrachloro-1,4-cyclohexanediol + Hydrochloric acid (R07670, EC 3.8.1.5). Catalysed by haloalkane dehalogenase: OCQ_03130, OCQ_19820.
Thiobenzamide <=> Thiobenzamide S-oxide. Thiobenzamide + Oxygen + NADPH + H+ <=> Thiobenzamide S-oxide + NADP+ + H2O (R07836, EC 1.14.13.-). Catalysed by monooxygenase: OCQ_01790.
Thiobenzamide S-oxide <=> Thiobenzamide S,S-dioxide. Thiobenzamide S-oxide + NADPH + H+ + Oxygen <=> Thiobenzamide S,S-dioxide + NADP+ + H2O (R07837, EC 1.14.13.-). Catalysed by monooxygenase: OCQ_01790.
Benzonitrile <=> Benzoate. Benzonitrile + 2 H2O <=> Benzoate + Ammonia (R05591, EC 3.5.5.1). Catalysed by nitrilase: OCQ_41590.
Benzamide <=> Benzoate. Benzamide + H2O <=> Benzoate + Ammonia (R05590, EC 3.5.1.4). Catalysed by amidase: OCQ_06000, OCQ_13070, OCQ_18830, OCQ_36990.
2,4-Diamino-6-nitrotoluene <=> 4-Acetamido-2-amino-6-nitrotoluene. 2,4-Diamino-6-nitrotoluene + Acetyl-CoA <=> 4-Acetamido-2-amino-6-nitrotoluene + CoA (R08036, EC 2.3.1.5). Catalysed by arylamine N-acetyltransferase: OCQ_05190.
Links (R)-(+)-Citronellal and Citronellate. (R)-(+)-Citronellal + NAD+ + H2O <=> Citronellate + NADH + H+ (R08087, EC 1.2.1.-). Catalysed by citronellol/citronellal dehydrogenase: OCQ_07220, OCQ_29280, OCQ_38970, OCQ_41430.
Links (S)-(-)-Citronellal and Citronellate. (S)-(-)-Citronellal + NAD+ + H2O <=> Citronellate + NADH + H+ (R08096, EC 1.2.1.-). Catalysed by citronellol/citronellal dehydrogenase: OCQ_07220, OCQ_29280, OCQ_38970, OCQ_41430.
5-Fluoromuconolactone <=> 2-Maleylacetate. 5-Fluoromuconolactone + H2O <=> 2-Maleylacetate + Hydrofluoric acid (R08120, EC 3.1.1.45). Catalysed by carboxymethylenebutenolidase: OCQ_22900.
4-Fluoromuconolactone <=> 2-Maleylacetate. 4-Fluoromuconolactone + H2O <=> 2-Maleylacetate + Hydrofluoric acid (R08121, EC 3.1.1.45). Catalysed by carboxymethylenebutenolidase: OCQ_22900.
L-Fucose <=> L-Fucono-1,5-lactone. L-Fucose + NAD+ <=> L-Fucono-1,5-lactone + NADH + H+ (R08926, EC 1.1.1.122). Catalysed by D-threo-aldose 1-dehydrogenase: OCQ_10200.
2,3,5-Trichlorodienelactone <=> 2,3,5-Trichloromaleylacetate. 2,3,5-Trichlorodienelactone + H2O <=> 2,3,5-Trichloromaleylacetate (R09136, EC 3.1.1.45). Catalysed by carboxymethylenebutenolidase: OCQ_22900.
3-Chloro-2-methyldienelactone <=> 3-Chloro-2-methylmaleylacetate. 3-Chloro-2-methyldienelactone + H2O <=> 3-Chloro-2-methylmaleylacetate (R09220, EC 3.1.1.45). Catalysed by carboxymethylenebutenolidase: OCQ_22900.
2-Chloro-5-methyl-cis-dienelactone <=> 2-Chloro-5-methylmaleylacetate. 2-Chloro-5-methyl-cis-dienelactone + H2O <=> 2-Chloro-5-methylmaleylacetate (R09222, EC 3.1.1.45). Catalysed by carboxymethylenebutenolidase: OCQ_22900.
(S)-Limonene <=> (4S)-Limonene-1,2-epoxide. (S)-Limonene + NADH + H+ + Oxygen <=> (4S)-Limonene-1,2-epoxide + NAD+ + H2O (R09385, EC 1.14.13.107). Catalysed by limonene 1,2-monooxygenase: OCQ_04680, OCQ_24690.
(4S)-Limonene-1,2-epoxide <=> (1R,2R,4S)-Limonene-1,2-diol. (4S)-Limonene-1,2-epoxide + H2O <=> (1R,2R,4S)-Limonene-1,2-diol (R09387, EC 3.3.2.8). Catalysed by limonene-1,2-epoxide hydrolase: OCQ_24040, OCQ_35820.
(S)-Limonene <=> (4S)-Limonene-1,2-epoxide. (S)-Limonene + NADPH + Oxygen + H+ <=> (4S)-Limonene-1,2-epoxide + NADP+ + H2O (R09389, EC 1.14.13.107). Catalysed by limonene 1,2-monooxygenase: OCQ_04680, OCQ_24690.
(R)-Limonene <=> Limonene-1,2-epoxide. (R)-Limonene + NADPH + Oxygen + H+ <=> Limonene-1,2-epoxide + NADP+ + H2O (R09393, EC 1.14.13.107). Catalysed by limonene 1,2-monooxygenase: OCQ_04680, OCQ_24690.
Cholesterol <=> Cholest-4-en-3-one. Cholesterol + NAD+ <=> Cholest-4-en-3-one + NADH + H+ (R09920, EC 1.1.1.145, 5.3.3.1). Catalysed by 3beta-hydroxy-Delta5-steroid dehydrogenase / steroid Delta-isomerase: OCQ_11350.
5-Androstene-3,17-dione <=> Androstenedione (R09955, EC 5.3.3.1). Catalysed by steroid Delta-isomerase: OCQ_05600, OCQ_06120, OCQ_11170, OCQ_13340.
Links beta-Citronellol and (R)-(+)-Citronellal. beta-Citronellol + NAD+ <=> (R)-(+)-Citronellal + NADH + H+ (R10125, EC 1.1.1.-). Catalysed by citronellol/citronellal dehydrogenase: OCQ_07220, OCQ_29280, OCQ_38970, OCQ_41430.
Links (-)-Citronellol and (S)-(-)-Citronellal. (-)-Citronellol + NAD+ <=> (S)-(-)-Citronellal + NADH + H+ (R10126, EC 1.1.1.-). Catalysed by citronellol/citronellal dehydrogenase: OCQ_07220, OCQ_29280, OCQ_38970, OCQ_41430.
Methanesulfonic acid <=> Sulfite. Methanesulfonic acid + Reduced FMN + Oxygen <=> FMN + Sulfite + H2O + Formaldehyde (R10206, EC 1.14.14.34, 1.14.14.5). Catalysed by alkanesulfonate monooxygenase: OCQ_33740, OCQ_46270.
3,24-Dioxocholest-4-en-26-oyl-CoA <=> 3-Oxochol-4-en-24-oyl-CoA. 3,24-Dioxocholest-4-en-26-oyl-CoA + CoA <=> 3-Oxochol-4-en-24-oyl-CoA + Propanoyl-CoA (R13467, EC 2.3.1.16). Catalysed by acetyl-CoA acyltransferase: OCQ_05280, OCQ_05400, OCQ_16670, OCQ_07890, OCQ_11870, OCQ_36300, OCQ_41580.
3-Oxochol-4-en-24-oyl-CoA <=> 3-Oxochol-4,22-dien-24-oyl-CoA. 3-Oxochol-4-en-24-oyl-CoA + Acceptor <=> 3-Oxochol-4,22-dien-24-oyl-CoA + Reduced acceptor (R13468, EC 1.3.99.-). Catalysed by 3-oxochol-4-en-24-oyl-CoA dehydrogenase: OCQ_05100.
(22S)-Hydroxy-3-oxochol-4-en-24-oyl-CoA <=> 3,22-Dioxochol-4-en-24-oyl-CoA. (22S)-Hydroxy-3-oxochol-4-en-24-oyl-CoA + NAD+ <=> 3,22-Dioxochol-4-en-24-oyl-CoA + NADH + H+ (R13470, EC 1.1.1.-). Catalysed by (22S)-hydroxy-3-oxochol-4-en-24-oyl-CoA dehydrogenase: OCQ_05790.
3,22-Dioxochol-4-en-24-oyl-CoA <=> 3-Oxopregnene-20-carboxyl-CoA. 3,22-Dioxochol-4-en-24-oyl-CoA + CoA <=> 3-Oxopregnene-20-carboxyl-CoA + Acetyl-CoA (R13471, EC 2.3.1.16). Catalysed by acetyl-CoA acyltransferase: OCQ_05280, OCQ_05400, OCQ_16670, OCQ_07890, OCQ_11870, OCQ_36300, OCQ_41580.
3-Oxo-4,17-pregnadiene-20-carboxyl-CoA <=> 17-Hydroxy-3-oxo-4-pregnene-20-carboxyl-CoA. 3-Oxo-4,17-pregnadiene-20-carboxyl-CoA + H2O <=> 17-Hydroxy-3-oxo-4-pregnene-20-carboxyl-CoA (R13473, EC 4.2.1.-). Catalysed by 3-oxo-4,17-pregnadiene-20-carboxyl-CoA hydratase alpha subunit: OCQ_05440; 3-oxo-4,17-pregnadiene-20-carboxyl-CoA hydratase beta subunit: OCQ_05450.
17-Hydroxy-3-oxo-4-pregnene-20-carboxyl-CoA <=> Androstenedione. 17-Hydroxy-3-oxo-4-pregnene-20-carboxyl-CoA <=> Androstenedione + Propanoyl-CoA (R13474, EC 4.1.3.-). Catalysed by 17-hydroxy-3-oxo-4-pregnene-20-carboxyl-CoA lyase: OCQ_05460.
(2E)-3-[(3aS,4S,5R,7aS)-5-Hydroxy-7a-methyl-1-oxooctahydro-1H-inden-4-yl]prop-2-enoyl-CoA <=> 3-[(3aS,4S,5R,7aS)-5-Hydroxy-7a-methyl-1-oxooctahydro-1H-inden-4-yl]-3-hydroxypropanoyl-CoA. (2E)-3-[(3aS,4S,5R,7aS)-5-Hydroxy-7a-methyl-1-oxooctahydro-1H-inden-4-yl]prop-2-enoyl-CoA + H2O <=> 3-[(3aS,4S,5R,7aS)-5-Hydroxy-7a-methyl-1-oxooctahydro-1H-inden-4-yl]-3-hydroxypropanoyl-CoA (R13477, EC 4.2.1.-). Catalysed by enoyl-CoA hydratase: OCQ_16560, OCQ_17730, OCQ_51050.
3-[(3aS,4S,5R,7aS)-5-Hydroxy-7a-methyl-1-oxooctahydro-1H-inden-4-yl]-3-oxopropanoyl-CoA <=> (3aS,4S,5R,7aS)-5-Hydroxy-7a-methyl-1-oxooctahydro-1H-indene-4-carboxyl-CoA + Acetyl-CoA. 3-[(3aS,4S,5R,7aS)-5-Hydroxy-7a-methyl-1-oxooctahydro-1H-inden-4-yl]-3-oxopropanoyl-CoA + CoA <=> (3aS,4S,5R,7aS)-5-Hydroxy-7a-methyl-1-oxooctahydro-1H-indene-4-carboxyl-CoA + Acetyl-CoA (R13479, EC 2.3.1.16). Catalysed by acetyl-CoA acyltransferase: OCQ_05280, OCQ_05400, OCQ_16670, OCQ_07890, OCQ_11870, OCQ_36300, OCQ_41580.
(3aS,4S,5R,7aS)-5-Hydroxy-7a-methyl-1-oxooctahydro-1H-indene-4-carboxyl-CoA <=> (7aS)-7a-Methyl-1,5-dioxo-2,3,5,6,7,7a-hexahydro-1H-indene-4-carboxyl-CoA (R13480). Catalysed by hydroxylacyl dehydrogenase: OCQ_05260; acyl-CoA dehydrogenase: OCQ_05310.
(3R)-2-(2-carboxyethyl)-3-methyl-6-oxocyclohex-1-ene-1-carboxyl-CoA <=> 9-Carboxy-6-methyl-3,7-dioxononanoyl-CoA. (3R)-2-(2-carboxyethyl)-3-methyl-6-oxocyclohex-1-ene-1-carboxyl-CoA + H2O <=> 9-Carboxy-6-methyl-3,7-dioxononanoyl-CoA (R13482, EC 4.1.-.-). Catalysed by COCHEA-CoA hydrolase alpha subunit: OCQ_05330; COCHEA-CoA hydrolase beta subunit: OCQ_05320.
9-Carboxy-6-methyl-3,7-dioxononanoyl-CoA <=> 7-Carboxy-4-methyl-5-oxoheptanoyl-CoA. 9-Carboxy-6-methyl-3,7-dioxononanoyl-CoA + CoA <=> 7-Carboxy-4-methyl-5-oxoheptanoyl-CoA + Acetyl-CoA (R13483, EC 2.3.1.16). Catalysed by acetyl-CoA acyltransferase: OCQ_05280, OCQ_05400, OCQ_16670, OCQ_07890, OCQ_11870, OCQ_36300, OCQ_41580.

[Other genes on the map]
OCQ_08570: far [K01796; EC 5.1.99.4]
OCQ_11970: mcr [K01796; EC 5.1.99.4]
OCQ_28560: mcr protein [K01796; EC 5.1.99.4]
OCQ_38920: alpha-methylacyl-CoA racemase [K01796; EC 5.1.99.4]
OCQ_05420: fadE28 [K22821; EC 1.3.99.-]
OCQ_05430: putative acyl-CoA dehydrogenase [K22822; EC 1.3.99.-]
OCQ_05480: ufaA2 [K28218; EC 4.2.1.-]
OCQ_05210: putative acyl-CoA dehydrogenase [K28221; EC 1.3.99.-]
OCQ_05250: putative acyl-CoA dehydrogenase [K28222; EC 1.3.99.-]
OCQ_05360: short chain dehydrogenase [K28225; EC 1.1.-.-]
OCQ_05340: enoyl-CoA hydratase [K28227; EC 4.1.-.-]
OCQ_05230: putative acyl-CoA dehydrogenase [K28230; EC 1.3.99.-]
OCQ_05220: putative acyl-CoA dehydrogenase [K28231; EC 1.3.99.-]
OCQ_05930: enoyl-CoA hydratase [K28232; EC 4.2.1.-]
OCQ_18100: enoyl-CoA hydratase [K28232; EC 4.2.1.-]

[Modules complete in this genome]
Pentose phosphate pathway (Pentose phosphate cycle) (M00004)
Pentose phosphate pathway, oxidative phase, glucose-6P => ribulose-5P (M00006)
Pentose phosphate pathway, non-oxidative phase, fructose-6P => ribose-5P (M00007)
Assimilatory sulfate reduction, sulfate => H2S (M00176)
Trans-cinnamate degradation, trans-cinnamate => acetyl-CoA (M00545)
Dissimilatory nitrate reduction, nitrate => ammonia (M00530)
Phosphate acetyltransferase-acetate kinase pathway, acetyl-CoA => acetate (M00579)
CAM (Crassulacean acid metabolism), dark (M00168)
Methylcitrate cycle (M00982)
